L-lysine degradation I in an organism or community that the file does not name
Subsystem of BA (cumbof/muODE), a genome-scale metabolic model of an organism or community that the file does not name. It holds 4 reactions and 2 genes.

reaction | equation | compartment | EC | gene rule | PMID
rxn00653_c0: 3-aminopropanal:NAD+ oxidoreductase | 2 H+ + NADH + beta-Alanine <=> H2O + NAD + 3-Aminopropanal | cytosol | 1.2.1.3 | AP009256_1_330 | -
rxn00856_c0: putrescine:2-oxoglutarate aminotransferase | 2-Oxoglutarate + Putrescine => L-Glutamate + 4-Aminobutanal | cytosol | 2.6.1.82 | AP009256_1_959 | -
rxn01851_c0: 4-aminobutanal:NAD+ 1-oxidoreductase | H2O + NAD + 4-Aminobutanal => 2 H+ + NADH + GABA | cytosol | 1.2.1.3 | AP009256_1_330 | -
rxn05118_c0: rxn05118 | 4-Aminobutanal <=> H2O + 1-Pyrroline | cytosol | 2.6.1.82 | AP009256_1_959 | -

Genes: AP009256_1_330, AP009256_1_959